Pathway: Riboflavin metabolism - Marinobacter sp. CA1
KEGG pathway maca00740
Organism: Marinobacter sp. CA1 (Prokaryotes > Bacteria > other Gammaproteobacteria > Marinobacter)
Derived from the reference map by orthology, which does not show that the pathway is active here.
Only part of this genome's gene assignments is listed here.
Class: Metabolism > Metabolism of cofactors and vitamins

Reactions:
* GTP => 2,5-Diamino-6-(5-phospho-D-ribosylamino)pyrimidin-4(3H)-one. GTP + 4 H2O <=> Formate + 2,5-Diamino-6-(5-phospho-D-ribosylamino)pyrimidin-4(3H)-one + 2 Orthophosphate (R00425, EC 3.5.4.25). Catalysed by GTP cyclohydrolase II: ribA (J2887_16705); 3,4-dihydroxy 2-butanone 4-phosphate synthase / GTP cyclohydrolase II: ribB (J2887_17130).
* 2,5-Diamino-6-(5-phospho-D-ribosylamino)pyrimidin-4(3H)-one => 5-Amino-6-(5'-phosphoribosylamino)uracil. 2,5-Diamino-6-(5-phospho-D-ribosylamino)pyrimidin-4(3H)-one + H2O <=> 5-Amino-6-(5'-phosphoribosylamino)uracil + Ammonia (R03459, EC 3.5.4.26). Catalysed by diaminohydroxyphosphoribosylaminopyrimidine deaminase / 5-amino-6-(5-phosphoribosylamino)uracil reductase: ribD (J2887_17135).
* 5-Amino-6-(5'-phosphoribosylamino)uracil => 5-Amino-6-(5'-phospho-D-ribitylamino)uracil. 5-Amino-6-(5'-phospho-D-ribitylamino)uracil + NADP+ <=> 5-Amino-6-(5'-phosphoribosylamino)uracil + NADPH + H+ (R03458, EC 1.1.1.193). Catalysed by diaminohydroxyphosphoribosylaminopyrimidine deaminase / 5-amino-6-(5-phosphoribosylamino)uracil reductase: ribD.
* D-Ribulose 5-phosphate => L-3,4-Dihydroxybutan-2-one 4-phosphate. D-Ribulose 5-phosphate <=> L-3,4-Dihydroxybutan-2-one 4-phosphate + Formate (R07281, EC 4.1.99.12). Catalysed by 3,4-dihydroxy 2-butanone 4-phosphate synthase / GTP cyclohydrolase II: ribB.
* 5-Amino-6-(1-D-ribitylamino)uracil + L-3,4-Dihydroxybutan-2-one 4-phosphate => 6,7-Dimethyl-8-(D-ribityl)lumazine. 5-Amino-6-(1-D-ribitylamino)uracil + L-3,4-Dihydroxybutan-2-one 4-phosphate <=> 6,7-Dimethyl-8-(D-ribityl)lumazine + 2 H2O + Orthophosphate (R04457, EC 2.5.1.78). Catalysed by 6,7-dimethyl-8-ribityllumazine synthase: ribE (J2887_17125).
* Reduced FMN => Dimethylbenzimidazole. Reduced FMN + Oxygen <=> Dimethylbenzimidazole + D-Erythrose 4-phosphate + H2O (R09083, EC 1.13.11.79). Catalysed by 5,6-dimethylbenzimidazole synthase: bluB (J2887_21440).
* Dimethylallyl diphosphate => Dimethylallyl phosphate. Dimethylallyl diphosphate + H2O <=> Dimethylallyl phosphate + Orthophosphate (R12896, EC 3.6.1.-). Catalysed by ADP-ribose diphosphatase: J2887_17350.
